fluoroacetate and fluorothreonine biosynthesis in Brevundimonas naejangsanensis
Subsystem of Brevundimonas-naejangsanensis (paromita98/RECONSTRUCTION-OF-GENOME-SCALE-METABOLIC-MODEL), a genome-scale metabolic model of Brevundimonas naejangsanensis. It holds 12 reactions and 2 genes.

1. Adenosine:phosphate alpha-D-ribosyltransferase, EC 2.4.2.1
   Phosphate + Adenosine <-> Adenine + Ribose 1-phosphate  (cytosol)

2. Deoxyadenosine:orthophosphate ribosyltransferase, EC 2.4.2.1
   Phosphate + Deoxyadenosine <-> Adenine + deoxyribose-1-phosphate  (cytosol)

3. Deoxyguanosine:orthophosphate ribosyltransferase, EC 2.4.2.1
   Phosphate + Deoxyguanosine <-> Guanine + deoxyribose-1-phosphate  (cytosol)

4. guanosine:phosphate alpha-D-ribosyltransferase, EC 2.4.2.1
   Phosphate + Guanosine <-> Ribose 1-phosphate + Guanine  (cytosol)

5. inosine:phosphate alpha-D-ribosyltransferase, EC 2.4.2.1
   Phosphate + Inosine <-> Ribose 1-phosphate + HYXN  (cytosol)

6. Deoxyinosine:orthophosphate ribosyltransferase, EC 2.4.2.1
   Phosphate + Deoxyinosine <-> HYXN + deoxyribose-1-phosphate  (cytosol)

7. deoxyuridine:orthophosphate 2-deoxy-D-ribosyltransferase, EC 2.4.2.1
   Phosphate + Deoxyuridine <-> Uracil + deoxyribose-1-phosphate  (cytosol)

8. purine-nucleoside:phosphate ribosyltransferase, EC 2.4.2.1
   Phosphate + Nebularine <-> Ribose 1-phosphate + Purine  (cytosol)

9. N-Ribosylnicotinamide:orthophosphate ribosyltransferase, EC 2.4.2.1
   Phosphate + N-Ribosylnicotinamide -> H+ + Nicotinamide + Ribose 1-phosphate  (cytosol)

10. Nicotinate D-ribonucleoside:orthophosphate ribosyltransferase, EC 2.4.2.1
   Phosphate + Nicotinate D-ribonucleoside -> H+ + Ribose 1-phosphate + Niacin  (cytosol)

11. Xanthosine:orthophosphate ribosyltransferase, EC 2.4.2.1
   Phosphate + Xanthosine -> Ribose 1-phosphate + XAN  (cytosol)

12. fluoroacetaldehyde:NAD+ oxidoreductase, EC 1.2.1.69
   H2O + NAD + Fluoroacetaldehyde <-> 2 H+ + NADH + HFA  (cytosol)
   Genes: NZ_CP032707_1_1634285_1632837 or NZ_CP032707_1_2027115_2025856